# Cardiolipin Biosynthesis CL(18:4(6Z,9Z,12Z,15Z)/18:1(9Z)/18:1(9Z)/20:5(5Z,8Z,11Z,14Z,17Z)) (SMP0660280)

Organism: Rattus norvegicus
Category: Metabolite Pathway / Metabolic

## Description
Cardiolipin (CL) is an important component of the inner mitochondrial membrane where it constitutes about 20% of the total lipid composition. It is essential for the optimal function of numerous enzymes that are involved in mitochondrial energy metabolism (Wikipedia). Cardiolipin biosynthesis occurs mainly in the mitochondria, but there also exists an alternative synthesis route for CDP-diacylglycerol that takes place in the endoplasmic reticulum. This second route may supplement this pathway. All membrane-localized enzymes are coloured dark green in the image. First, dihydroxyacetone phosphate (or glycerone phosphate) from glycolysis is used by the cytosolic enzyme glycerol-3-phosphate dehydrogenase [NAD(+)] to synthesize sn-glycerol 3-phosphate. Second, the mitochondrial outer membrane enzyme glycerol-3-phosphate acyltransferase esterifies an acyl-group to the sn-1 position of sn-glycerol 3-phosphate to form 1-acyl-sn-glycerol 3-phosphate (lysophosphatidic acid or LPA). Third, the enzyme 1-acyl-sn-glycerol-3-phosphate acyltransferase converts LPA into phosphatidic acid (PA or 1,2-diacyl-sn-glycerol 3-phosphate) by esterifying an acyl-group to the sn-2 position of the glycerol backbone. PA is then transferred to the inner mitochondrial membrane to continue cardiolipin synthesis. Fourth, magnesium-dependent phosphatidate cytidylyltransferase catalyzes the conversion of PA into CDP-diacylglycerol. Fifth, CDP-diacylglycerol--glycerol-3-phosphate 3-phosphatidyltransferase synthesizes phosphatidylglycerophosphate (PGP). Sixth, phosphatidylglycerophosphatase and protein-tyrosine phosphatase dephosphorylates PGP to form phosphatidylglycerol (PG). Last, cardiolipin synthase catalyzes the synthesis of cardiolipin by transferring a phosphatidyl group from a second CDP-diacylglycerol to PG. It requires a divalent metal cation cofactor.

## References
PMID 15057822, PMID 22673903, PMID 15489334, PMID 15632090